L-tryptophan biosynthesis in an organism or community that the file does not name
Subsystem of output_orthofinder_from_UTI89 (PaulineGHG/aucomana), a genome-scale metabolic model of an organism or community that the file does not name. It holds 6 reactions and 6 genes.

- chorismate + L-glutamine ⇌ H+ + anthranilate + L-glutamate + pyruvate in the cytosol. putative salicylate synthetase, encoded by (SF1266) or (SF1267).
- N-(5-phosphoribosyl)-anthranilate + diphosphate ⇌ anthranilate + 5-phospho-α-D-ribose 1-diphosphate in the cytosol. hypothetical protein YbiB, encoded by (SF1266) or (SF0750).
- N-(5-phosphoribosyl)-anthranilate → 1-(2-carboxyphenylamino)-1-deoxy-D-ribulose 5-phosphate in the cytosol. anthranilate isomerase, encoded by SF1265.
- H+ + 1-(2-carboxyphenylamino)-1-deoxy-D-ribulose 5-phosphate → (1S,2R)-1-C-(indol-3-yl)glycerol 3-phosphate + CO2 + H2O in the cytosol. anthranilate isomerase, encoded by SF1265.
- (1S,2R)-1-C-(indol-3-yl)glycerol 3-phosphate ⇌ indole + D-glyceraldehyde 3-phosphate in the cytosol. tryptophan synthase, encoded by (SF1264) or (SF1263).
- L-serine + indole → L-tryptophan + H2O in the cytosol. tryptophan synthase, encoded by (SF1264) or (SF1263).